One subsystem of bg11-EX_photon_e:159.35-EX_no3_e:0.08-no_N_7d_28Context_Model (extrevaro/e-merlin), a genome-scale metabolic model of an organism or community that the file does not name: 5 reactions and 5 genes.
The model file names no subsystems; reactions are grouped by the subsystem or pathway that their identifiers have in BiGG, VMH, KEGG or MetaCyc, so a group may be only a fragment of its pathway.

1. UDP-N-acetylglucosamine acyltransferase, EC 2.3.1.129
   (R)-3-Hydroxytetradecanoyl-[acyl-carrier protein] + UDP-N-acetyl-D-glucosamine <-> Acyl carrier protein + UDP-3-O-(3-hydroxytetradecanoyl)-N-acetylglucosamine  (cytosol)
   Genes: SGL_RS14465

2. UDP-3-O-acetylglucosamine deacetylase, EC 3.5.1.108
   H2O + UDP-3-O-(3-hydroxytetradecanoyl)-N-acetylglucosamine -> Acetate + UDP-3-O-(3-hydroxytetradecanoyl)-D-glucosamine  (cytosol)
   Genes: SGL_RS04100

3. UDP-3-O-(3-hydroxymyristoyl)glucosamine acyltransferase, EC 2.3.1.191
   (R)-3-Hydroxytetradecanoyl-[acyl-carrier protein] + UDP-3-O-(3-hydroxytetradecanoyl)-D-glucosamine -> H+ + Acyl carrier protein + UDP-2,3-bis(3-hydroxytetradecanoyl)glucosamine  (cytosol)
   Genes: SGL_RS13060

4. Lipid A disaccaride synthase, EC 2.4.1.182
   2,3-Bis(3-hydroxytetradecanoyl)-beta-D-glucosaminyl 1-phosphate + UDP-2,3-bis(3-hydroxytetradecanoyl)glucosamine -> H+ + UDP C9H11N2O12P2 + Lipid A Disaccharide  (cytosol)
   Genes: SGL_RS11120 and SGL_RS13445

5. UDP-sugar hydrolase, EC 3.6.1.54
   H2O + UDP-2,3-bis(3-hydroxytetradecanoyl)glucosamine -> 2 H+ + UMP C9H11N2O9P + 2,3-Bis(3-hydroxytetradecanoyl)-beta-D-glucosaminyl 1-phosphate  (cytosol)

Subsystem: Lipopolysaccharide Biosynthesis / Recycling